A KEGG organism pathway
Organism: Amycolatopsis albispora (Prokaryotes > Bacteria > Actinomycetota > Amycolatopsis) (part 1 of 3)
Projected from a reference pathway through KEGG orthologs, so not all of it need apply to this organism.

Reaction sequence 1
(1) Pyruvate <=> (S)-2-Acetolactate. (S)-2-Acetolactate + CO2 <=> 2 Pyruvate (R00226, EC 2.2.1.6). Catalysed by acetolactate synthase I/II/III large subunit: A4R43_07875, A4R43_12655, A4R43_12745, A4R43_13940, A4R43_20000, A4R43_22715, A4R43_22825, A4R43_32420; acetolactate synthase I/III small subunit: A4R43_19995.
(2) (S)-2-Acetolactate <=> 3-Hydroxy-3-methyl-2-oxobutanoic acid (R05071, EC 1.1.1.86). Catalysed by ketol-acid reductoisomerase: A4R43_19990.
(3) 3-Hydroxy-3-methyl-2-oxobutanoic acid <=> (R)-2,3-Dihydroxy-3-methylbutanoate. (R)-2,3-Dihydroxy-3-methylbutanoate + NADP+ <=> 3-Hydroxy-3-methyl-2-oxobutanoic acid + NADPH + H+ (R04440, EC 1.1.1.86). Catalysed by ketol-acid reductoisomerase: A4R43_19990.
  Alternative to steps 2-3: (S)-2-Acetolactate => (R)-2,3-Dihydroxy-3-methylbutanoate. (R)-2,3-Dihydroxy-3-methylbutanoate + NADP+ <=> (S)-2-Acetolactate + NADPH + H+ (R04439, EC 1.1.1.86). Catalysed by ketol-acid reductoisomerase: A4R43_19990.
(4) (R)-2,3-Dihydroxy-3-methylbutanoate <=> 3-Methyl-2-oxobutanoic acid. (R)-2,3-Dihydroxy-3-methylbutanoate <=> 3-Methyl-2-oxobutanoic acid + H2O (R04441, EC 4.2.1.9). Catalysed by dihydroxy-acid dehydratase: A4R43_20010, A4R43_24790, A4R43_26345.
(5) 3-Methyl-2-oxobutanoic acid <=> L-Valine. L-Valine + 2-Oxoglutarate <=> 3-Methyl-2-oxobutanoic acid + L-Glutamate (R01214, EC 2.6.1.42). Catalysed by branched-chain amino acid aminotransferase: A4R43_02295, A4R43_17785.
(6) New starting compound: 2-Oxobutanoate <=> (S)-2-Aceto-2-hydroxybutanoate. Pyruvate + 2-Oxobutanoate <=> (S)-2-Aceto-2-hydroxybutanoate + CO2 (R08648, EC 2.2.1.6). Catalysed by acetolactate synthase I/II/III large subunit: A4R43_07875, A4R43_12655, A4R43_12745, A4R43_13940, A4R43_20000, A4R43_22715, A4R43_22825, A4R43_32420; acetolactate synthase I/III small subunit: A4R43_19995.
(7) (S)-2-Aceto-2-hydroxybutanoate <=> (R)-3-Hydroxy-3-methyl-2-oxopentanoate (R05069, EC 1.1.1.86). Catalysed by ketol-acid reductoisomerase: A4R43_19990.
(8) (R)-3-Hydroxy-3-methyl-2-oxopentanoate <=> (R)-2,3-Dihydroxy-3-methylpentanoate. (R)-2,3-Dihydroxy-3-methylpentanoate + NADP+ <=> (R)-3-Hydroxy-3-methyl-2-oxopentanoate + NADPH + H+ (R05068, EC 1.1.1.86). Catalysed by ketol-acid reductoisomerase: A4R43_19990.
(9) (R)-2,3-Dihydroxy-3-methylpentanoate <=> (S)-3-Methyl-2-oxopentanoic acid. (R)-2,3-Dihydroxy-3-methylpentanoate <=> (S)-3-Methyl-2-oxopentanoic acid + H2O (R05070, EC 4.2.1.9). Catalysed by dihydroxy-acid dehydratase: A4R43_20010, A4R43_24790, A4R43_26345.
(10) (S)-3-Methyl-2-oxopentanoic acid <=> L-Isoleucine. L-Isoleucine + 2-Oxoglutarate <=> (S)-3-Methyl-2-oxopentanoic acid + L-Glutamate (R02199, EC 2.6.1.42). Catalysed by branched-chain amino acid aminotransferase: A4R43_02295, A4R43_17785.

Reaction sequence 2
(1) 5-Phospho-alpha-D-ribose 1-diphosphate <=> 1-(5-Phospho-D-ribosyl)-ATP. 1-(5-Phospho-D-ribosyl)-ATP + Diphosphate <=> ATP + 5-Phospho-alpha-D-ribose 1-diphosphate (R01071, EC 2.4.2.17). Catalysed by ATP phosphoribosyltransferase: A4R43_10860.
(2) 1-(5-Phospho-D-ribosyl)-ATP <=> Phosphoribosyl-AMP. 1-(5-Phospho-D-ribosyl)-ATP + H2O <=> Phosphoribosyl-AMP + Diphosphate (R04035, EC 3.6.1.31). Catalysed by phosphoribosyl-ATP pyrophosphohydrolase: hisE (A4R43_10865).
(3) Phosphoribosyl-AMP <=> 5-(5-Phospho-D-ribosylaminoformimino)-1-(5-phosphoribosyl)-imidazole-4-carboxamide. Phosphoribosyl-AMP + H2O <=> 5-(5-Phospho-D-ribosylaminoformimino)-1-(5-phosphoribosyl)-imidazole-4-carboxamide (R04037, EC 3.5.4.19). Catalysed by phosphoribosyl-AMP cyclohydrolase: A4R43_17255.
(4) 5-(5-Phospho-D-ribosylaminoformimino)-1-(5-phosphoribosyl)-imidazole-4-carboxamide <=> N-(5'-Phospho-D-1'-ribulosylformimino)-5-amino-1-(5''-phospho-D-ribosyl)-4-imidazolecarboxamide (R04640, EC 5.3.1.16). Catalysed by phosphoribosyl isomerase A: A4R43_17300.
(5) N-(5'-Phospho-D-1'-ribulosylformimino)-5-amino-1-(5''-phospho-D-ribosyl)-4-imidazolecarboxamide <=> D-erythro-1-(Imidazol-4-yl)glycerol 3-phosphate. N-(5'-Phospho-D-1'-ribulosylformimino)-5-amino-1-(5''-phospho-D-ribosyl)-4-imidazolecarboxamide + L-Glutamine <=> D-erythro-1-(Imidazol-4-yl)glycerol 3-phosphate + 1-(5'-Phosphoribosyl)-5-amino-4-imidazolecarboxamide + L-Glutamate (R04558, EC 4.3.2.10). Catalysed by imidazole glycerol-phosphate synthase subunit HisF: A4R43_17265; imidazole glycerol-phosphate synthase subunit HisH: A4R43_17305.
(6) D-erythro-1-(Imidazol-4-yl)glycerol 3-phosphate <=> 3-(Imidazol-4-yl)-2-oxopropyl phosphate. D-erythro-1-(Imidazol-4-yl)glycerol 3-phosphate <=> 3-(Imidazol-4-yl)-2-oxopropyl phosphate + H2O (R03457, EC 4.2.1.19). Catalysed by imidazoleglycerol-phosphate dehydratase: A4R43_17445.
(7) 3-(Imidazol-4-yl)-2-oxopropyl phosphate <=> L-Histidinol phosphate. L-Histidinol phosphate + 2-Oxoglutarate <=> 3-(Imidazol-4-yl)-2-oxopropyl phosphate + L-Glutamate (R03243, EC 2.6.1.9). Catalysed by histidinol-phosphate aminotransferase: A4R43_17450, A4R43_27870, A4R43_41555.
(8) L-Histidinol phosphate <=> L-Histidinol. L-Histidinol phosphate + H2O <=> L-Histidinol + Orthophosphate (R03013, EC 3.1.3.15). Catalysed by histidinol-phosphatase: A4R43_35255.
(9) L-Histidinol <=> L-Histidinal. L-Histidinol + NAD+ <=> L-Histidinal + NADH + H+ (R03012, EC 1.1.1.23). Catalysed by histidinol dehydrogenase: A4R43_17460.
(10) L-Histidinal <=> L-Histidine. L-Histidinal + H2O + NAD+ <=> L-Histidine + NADH + H+ (R01163, EC 1.1.1.23). Catalysed by histidinol dehydrogenase: A4R43_17460.

Reaction sequence 3
(1) D-Glyceraldehyde 3-phosphate + Pyruvate <=> 1-Deoxy-D-xylulose 5-phosphate. Pyruvate + D-Glyceraldehyde 3-phosphate <=> 1-Deoxy-D-xylulose 5-phosphate + CO2 (R05636, EC 2.2.1.7). Catalysed by 1-deoxy-D-xylulose-5-phosphate synthase: A4R43_13975.
(2) 1-Deoxy-D-xylulose 5-phosphate <=> 2-C-Methyl-D-erythritol 4-phosphate. 2-C-Methyl-D-erythritol 4-phosphate + NADP+ <=> 1-Deoxy-D-xylulose 5-phosphate + NADPH + H+ (R05688, EC 1.1.1.267). Catalysed by 1-deoxy-D-xylulose-5-phosphate reductoisomerase: A4R43_18335.
(3) 2-C-Methyl-D-erythritol 4-phosphate <=> 4-(Cytidine 5'-diphospho)-2-C-methyl-D-erythritol. 2-C-Methyl-D-erythritol 4-phosphate + CTP <=> 4-(Cytidine 5'-diphospho)-2-C-methyl-D-erythritol + Diphosphate (R05633, EC 2.7.7.60). Catalysed by 2-C-methyl-D-erythritol 4-phosphate cytidylyltransferase: A4R43_17775, A4R43_26580.
(4) 4-(Cytidine 5'-diphospho)-2-C-methyl-D-erythritol <=> 2-Phospho-4-(cytidine 5'-diphospho)-2-C-methyl-D-erythritol. 4-(Cytidine 5'-diphospho)-2-C-methyl-D-erythritol + ATP <=> 2-Phospho-4-(cytidine 5'-diphospho)-2-C-methyl-D-erythritol + ADP (R05634, EC 2.7.1.148). Catalysed by 4-diphosphocytidyl-2-C-methyl-D-erythritol kinase: A4R43_24065.
(5) 2-Phospho-4-(cytidine 5'-diphospho)-2-C-methyl-D-erythritol <=> 2-C-Methyl-D-erythritol 2,4-cyclodiphosphate. 2-Phospho-4-(cytidine 5'-diphospho)-2-C-methyl-D-erythritol <=> 2-C-Methyl-D-erythritol 2,4-cyclodiphosphate + CMP (R05637, EC 4.6.1.12). Catalysed by 2-C-methyl-D-erythritol 2,4-cyclodiphosphate synthase: A4R43_26585.
(6) 2-C-Methyl-D-erythritol 2,4-cyclodiphosphate <=> 1-Hydroxy-2-methyl-2-butenyl 4-diphosphate. 2-C-Methyl-D-erythritol 2,4-cyclodiphosphate + 2 Reduced ferredoxin <=> 1-Hydroxy-2-methyl-2-butenyl 4-diphosphate + H2O + 2 Oxidized ferredoxin (R08689, EC 1.17.7.1). Catalysed by (E)-4-hydroxy-3-methylbut-2-enyl-diphosphate synthase: A4R43_18325. Alternatively: 1-Hydroxy-2-methyl-2-butenyl 4-diphosphate + H2O + Oxidized flavodoxin <=> 2-C-Methyl-D-erythritol 2,4-cyclodiphosphate + Reduced flavodoxin (R10859, EC 1.17.7.3). Catalysed by (E)-4-hydroxy-3-methylbut-2-enyl-diphosphate synthase: A4R43_18325.
(7) 1-Hydroxy-2-methyl-2-butenyl 4-diphosphate <=> Isopentenyl diphosphate. 1-Hydroxy-2-methyl-2-butenyl 4-diphosphate + 2 Reduced ferredoxin + 2 H+ <=> Isopentenyl diphosphate + 2 Oxidized ferredoxin + H2O (R05884, EC 1.17.7.4). Catalysed by 4-hydroxy-3-methylbut-2-en-1-yl diphosphate reductase: A4R43_23485.
(8) Isopentenyl diphosphate <=> Dimethylallyl diphosphate (R01123, EC 5.3.3.2). Catalysed by isopentenyl-diphosphate Delta-isomerase: A4R43_18895.

Reaction sequence 4
(1) L-Glutamyl-tRNA(Glu) <=> (S)-4-Amino-5-oxopentanoate. L-Glutamyl-tRNA(Glu) + NADPH + H+ <=> (S)-4-Amino-5-oxopentanoate + tRNA(Glu) + NADP+ (R04109, EC 1.2.1.70). Catalysed by glutamyl-tRNA reductase: A4R43_32920.
(2) (S)-4-Amino-5-oxopentanoate <=> 5-Aminolevulinate. 5-Aminolevulinate <=> (S)-4-Amino-5-oxopentanoate (R02272, EC 5.4.3.8). Catalysed by glutamate-1-semialdehyde 2,1-aminomutase: A4R43_09335, A4R43_32955.
(3) 5-Aminolevulinate <=> Porphobilinogen. 2 5-Aminolevulinate <=> Porphobilinogen + 2 H2O (R00036, EC 4.2.1.24). Catalysed by porphobilinogen synthase: A4R43_32935.
(4) Porphobilinogen <=> Hydroxymethylbilane. 4 Porphobilinogen + H2O <=> Hydroxymethylbilane + 4 Ammonia (R00084, EC 2.5.1.61). Catalysed by hydroxymethylbilane synthase: A4R43_32925.
(5) Hydroxymethylbilane <=> Uroporphyrinogen III. Hydroxymethylbilane <=> Uroporphyrinogen III + H2O (R03165, EC 4.2.1.75). Catalysed by uroporphyrinogen-III synthase: A4R43_35915, A4R43_35940; uroporphyrinogen III methyltransferase / synthase: A4R43_32930.
(6) Uroporphyrinogen III <=> Precorrin 2. 2 S-Adenosyl-L-methionine + Uroporphyrinogen III <=> 2 S-Adenosyl-L-homocysteine + Precorrin 2 (R03194, EC 2.1.1.107). Catalysed by uroporphyrin-III C-methyltransferase / precorrin-2 dehydrogenase / sirohydrochlorin ferrochelatase: A4R43_11295; uroporphyrinogen III methyltransferase / synthase: A4R43_32930.
(7) Precorrin 2 <=> Sirohydrochlorin. Precorrin 2 + NAD+ <=> Sirohydrochlorin + NADH + H+ (R03947, EC 1.3.1.76). Catalysed by uroporphyrin-III C-methyltransferase / precorrin-2 dehydrogenase / sirohydrochlorin ferrochelatase: A4R43_11295.
(8) Sirohydrochlorin <=> Siroheme. Siroheme + 2 H+ <=> Fe2+ + Sirohydrochlorin (R02864, EC 4.99.1.4). Catalysed by uroporphyrin-III C-methyltransferase / precorrin-2 dehydrogenase / sirohydrochlorin ferrochelatase: A4R43_11295.

Reaction sequence 5 (genes listed for only part of it)
(1) L-2-Aminoadipate + L-Valine + L-Cysteine <=> delta-(L-2-Aminoadipyl)-L-cysteinyl-D-valine. L-2-Aminoadipate + L-Valine + L-Cysteine + 3 ATP + H2O <=> delta-(L-2-Aminoadipyl)-L-cysteinyl-D-valine + 3 AMP + 3 Diphosphate (R04870, EC 6.3.2.26). Catalysed by N-(5-amino-5-carboxypentanoyl)-L-cysteinyl-D-valine synthase: A4R43_03220.
(2) delta-(L-2-Aminoadipyl)-L-cysteinyl-D-valine <=> Isopenicillin N. delta-(L-2-Aminoadipyl)-L-cysteinyl-D-valine + Oxygen <=> Isopenicillin N + 2 H2O (R04872, EC 1.21.3.1). Catalysed by isopenicillin-N synthase: A4R43_03225.
(3) Isopenicillin N <=> Penicillin N (R04147, EC 5.1.1.17). Catalysed by isopenicillin-N epimerase: A4R43_03210.
(4) Penicillin N <=> Deacetoxycephalosporin C. Penicillin N + 2-Oxoglutarate + Oxygen <=> Deacetoxycephalosporin C + Succinate + CO2 + H2O (R05301, EC 1.14.20.1). Catalysed by deacetoxycephalosporin-C synthase: A4R43_03205.
(5) Deacetoxycephalosporin C <=> Deacetylcephalosporin C. Deacetylcephalosporin C + Succinate + CO2 <=> Deacetoxycephalosporin C + 2-Oxoglutarate + Oxygen (R05229, EC 1.14.11.26). Catalysed by deacetoxycephalosporin-C hydroxylase: A4R43_03240.
(6) Deacetylcephalosporin C <=> O-Carbamoyl-deacetylcephalosporin C. Deacetylcephalosporin C + Carbamoyl phosphate <=> O-Carbamoyl-deacetylcephalosporin C + Orthophosphate (R05230, EC 2.1.3.7). Catalysed by hydroxymethyl cephem carbamoyltransferase: A4R43_03245.
(7) O-Carbamoyl-deacetylcephalosporin C => 7a-Hydroxy-O-carbamoyl-deacetylcephalosporin C. Reaction R05302. No gene is listed for this step.
(8) 7a-Hydroxy-O-carbamoyl-deacetylcephalosporin C <=> Cephamycin C. Cephamycin C + S-Adenosyl-L-homocysteine <=> 7a-Hydroxy-O-carbamoyl-deacetylcephalosporin C + S-Adenosyl-L-methionine (R05303). Catalysed by cephamycin C biosynthesis protein: A4R43_03230.

Reaction sequence 6
(1) Acetyl-CoA + Oxaloacetate <=> Citrate. Citrate + CoA <=> Acetyl-CoA + H2O + Oxaloacetate (R00351, EC 2.3.3.1). Catalysed by citrate synthase: A4R43_25535, A4R43_25635.
(2) Citrate <=> cis-Aconitate. Citrate <=> cis-Aconitate + H2O (R01325, EC 4.2.1.3). Catalysed by aconitate hydratase A / 2-methylisocitrate dehydratase: A4R43_02065, A4R43_03280, acnA (A4R43_11120).
(3) cis-Aconitate <=> Isocitrate. Isocitrate <=> cis-Aconitate + H2O (R01900, EC 4.2.1.3). Catalysed by aconitate hydratase A / 2-methylisocitrate dehydratase: A4R43_02065, A4R43_03280, acnA.
(4) Isocitrate <=> Glyoxylate. Isocitrate <=> Succinate + Glyoxylate (R00479, EC 4.1.3.1). Catalysed by isocitrate/methylisocitrate lyase: A4R43_20220.
(5) Acetyl-CoA + Glyoxylate <=> (S)-Malate. (S)-Malate + CoA <=> Acetyl-CoA + H2O + Glyoxylate (R00472, EC 2.3.3.9). Catalysed by malate synthase: A4R43_18630, A4R43_20215.
(6) (S)-Malate <=> Oxaloacetate. (S)-Malate + NAD+ <=> Oxaloacetate + NADH + H+ (R00342, EC 1.1.1.37). Catalysed by malate dehydrogenase: A4R43_09020.

Reaction sequence 7
(1) L-Aspartate <=> 4-Phospho-L-aspartate. ATP + L-Aspartate <=> ADP + 4-Phospho-L-aspartate (R00480, EC 2.7.2.4). Catalysed by aspartate kinase: A4R43_27335.
(2) 4-Phospho-L-aspartate <=> L-Aspartate 4-semialdehyde. L-Aspartate 4-semialdehyde + Orthophosphate + NADP+ <=> 4-Phospho-L-aspartate + NADPH + H+ (R02291, EC 1.2.1.11). Catalysed by aspartate-semialdehyde dehydrogenase: A4R43_27330.
(3) L-Aspartate 4-semialdehyde <=> L-Homoserine. L-Homoserine + NAD+ <=> L-Aspartate 4-semialdehyde + NADH + H+ (R01773, EC 1.1.1.3). Catalysed by homoserine dehydrogenase: A4R43_22455. Alternatively: L-Homoserine + NADP+ <=> L-Aspartate 4-semialdehyde + NADPH + H+ (R01775, EC 1.1.1.3). Catalysed by homoserine dehydrogenase: A4R43_22455.
(4) L-Homoserine <=> O-Phospho-L-homoserine. ATP + L-Homoserine <=> ADP + O-Phospho-L-homoserine (R01771, EC 2.7.1.39). Catalysed by homoserine kinase: A4R43_22445.
(5) O-Phospho-L-homoserine <=> L-Threonine. O-Phospho-L-homoserine + H2O <=> L-Threonine + Orthophosphate (R01466, EC 4.2.3.1). Catalysed by threonine synthase: A4R43_22450, A4R43_39375.

Reaction sequence 8 (genes listed for only part of it)
(1) Geranylgeranyl diphosphate <=> Prephytoene diphosphate. 2 Geranylgeranyl diphosphate <=> Diphosphate + Prephytoene diphosphate (R02065, EC 2.5.1.32). Catalysed by 15-cis-phytoene synthase: A4R43_17070.
(2) Prephytoene diphosphate <=> 15-cis-Phytoene. Prephytoene diphosphate <=> Diphosphate + 15-cis-Phytoene (R04218, EC 2.5.1.32). Catalysed by 15-cis-phytoene synthase: A4R43_17070.
(3) 15-cis-Phytoene <=> 15,9'-dicis-Phytofluene. Reaction R09653. No gene is listed for this step.
(4) 15,9'-dicis-Phytofluene <=> 9,15,9'-tricis-zeta-Carotene. Reaction R09654. No gene is listed for this step.
(5) 9,15,9'-tricis-zeta-Carotene <=> 9,9'-dicis-zeta-Carotene. Reaction R09655. No gene is listed for this step.
(6) 9,9'-dicis-zeta-Carotene <=> 7,9,9'-tricis-Neurosporene. Reaction R09656. No gene is listed for this step.
(7) 7,9,9'-tricis-Neurosporene <=> 7,9,7',9'-tetracis-Lycopene. Reaction R09658. No gene is listed for this step.
(8) 7,9,7',9'-tetracis-Lycopene <=> Lycopene. Reaction R07512. No gene is listed for this step.
(9) From the product of step 2: 15-cis-Phytoene <=> all-trans-Phytofluene. 15-cis-Phytoene + Acceptor <=> all-trans-Phytofluene + Reduced acceptor (R09692, EC 1.3.99.28, 1.3.99.29, 1.3.99.31). Catalysed by phytoene desaturase: A4R43_17065.
(10) all-trans-Phytofluene <=> all-trans-zeta-Carotene. all-trans-Phytofluene + Acceptor <=> all-trans-zeta-Carotene + Reduced acceptor (R04787, EC 1.3.99.28, 1.3.99.29, 1.3.99.31). Catalysed by phytoene desaturase: A4R43_17065.
(11) all-trans-zeta-Carotene <=> all-trans-Neurosporene. all-trans-zeta-Carotene + Reduced acceptor + Oxygen <=> all-trans-Neurosporene + 2 H2O + Acceptor (R04798, EC 1.3.99.26, 1.3.99.28, 1.3.99.31). Catalysed by phytoene desaturase: A4R43_17065.
(12) all-trans-Neurosporene <=> Lycopene. all-trans-Neurosporene + Reduced acceptor + Oxygen <=> Lycopene + Acceptor + 2 H2O (R04800, EC 1.3.99.26, 1.3.99.31). Catalysed by phytoene desaturase: A4R43_17065.

Reaction sequence 9
(1) Ammonia <=> L-Glutamine. ATP + L-Glutamate + Ammonia <=> ADP + Orthophosphate + L-Glutamine (R00253, EC 6.3.1.2). Catalysed by glutamine synthetase: A4R43_13600, A4R43_13770, A4R43_19180, A4R43_22105, A4R43_22150.
(2) L-Glutamine <=> Carbamoyl phosphate. 2 ATP + L-Glutamine + HCO3- + H2O <=> 2 ADP + Orthophosphate + L-Glutamate + Carbamoyl phosphate (R00575, EC 6.3.5.5). Catalysed by carbamoyl-phosphate synthase large subunit: carB (A4R43_04735); carbamoyl-phosphate synthase small subunit: A4R43_04730.
(3) Carbamoyl phosphate <=> L-Citrulline. Carbamoyl phosphate + L-Ornithine <=> Orthophosphate + L-Citrulline (R01398, EC 2.1.3.3). Catalysed by ornithine carbamoyltransferase: A4R43_14310.
(4) L-Citrulline <=> N-(L-Arginino)succinate. ATP + L-Citrulline + L-Aspartate <=> AMP + Diphosphate + N-(L-Arginino)succinate (R01954, EC 6.3.4.5). Catalysed by argininosuccinate synthase: A4R43_40110.
(5) N-(L-Arginino)succinate <=> L-Arginine. N-(L-Arginino)succinate <=> Fumarate + L-Arginine (R01086, EC 4.3.2.1). Catalysed by argininosuccinate lyase: A4R43_14300.
(6) L-Arginine <=> CO2 + Ammonia. L-Arginine + 2 H2O <=> L-Ornithine + CO2 + 2 Ammonia (R13308, EC 3.5.3.27). Catalysed by arginine dihydrolase: A4R43_33255.

Reaction sequence 10
(1) L-Valine <=> 3-Methyl-2-oxobutanoic acid. Reaction R01214 (A4R43_02295, A4R43_17785), as in step 5 of reaction sequence 1.
(2) 3-Methyl-2-oxobutanoic acid <=> 2-Dehydropantoate. 5,10-Methylenetetrahydrofolate + 3-Methyl-2-oxobutanoic acid + H2O <=> Tetrahydrofolate + 2-Dehydropantoate (R01226, EC 2.1.2.11). Catalysed by 3-methyl-2-oxobutanoate hydroxymethyltransferase: A4R43_36230.
(3) 2-Dehydropantoate <=> (R)-Pantoate. (R)-Pantoate + NADP+ <=> 2-Dehydropantoate + NADPH + H+ (R02472, EC 1.1.1.169). Catalysed by 2-dehydropantoate 2-reductase: A4R43_05785.
(4) New starting compound: L-Aspartate <=> beta-Alanine. L-Aspartate <=> beta-Alanine + CO2 (R00489, EC 4.1.1.11). Catalysed by aspartate 1-decarboxylase: A4R43_26765.
(5) (R)-Pantoate + beta-Alanine <=> Pantothenate. ATP + (R)-Pantoate + beta-Alanine <=> AMP + Diphosphate + Pantothenate (R02473, EC 6.3.2.1). Catalysed by pantoate--beta-alanine ligase: A4R43_26770.

Reaction sequence 11
(1) 3-Methyl-2-oxobutanoic acid + Acetyl-CoA <=> alpha-Isopropylmalate. alpha-Isopropylmalate + CoA <=> Acetyl-CoA + 3-Methyl-2-oxobutanoic acid + H2O (R01213, EC 2.3.3.13). Catalysed by 2-isopropylmalate synthase: A4R43_19945, A4R43_27355.
(2) alpha-Isopropylmalate <=> (2R,3S)-3-Isopropylmalate. alpha-Isopropylmalate <=> 2-Isopropylmaleate + H2O (R03968, EC 4.2.1.33). Catalysed by 3-isopropylmalate/(R)-2-methylmalate dehydratase large subunit: A4R43_19595; 3-isopropylmalate/(R)-2-methylmalate dehydratase small subunit: A4R43_19590. Then: (2R,3S)-3-Isopropylmalate <=> 2-Isopropylmaleate + H2O (R04001, EC 4.2.1.33). Catalysed by 3-isopropylmalate/(R)-2-methylmalate dehydratase large subunit: A4R43_19595; 3-isopropylmalate/(R)-2-methylmalate dehydratase small subunit: A4R43_19590.
(3) (2R,3S)-3-Isopropylmalate => 4-Methyl-2-oxopentanoate. (2R,3S)-3-Isopropylmalate + NAD+ <=> (2S)-2-Isopropyl-3-oxosuccinate + NADH + H+ (R04426, EC 1.1.1.85). Catalysed by 3-isopropylmalate dehydrogenase: A4R43_01520, A4R43_02055, A4R43_02075, A4R43_19950. Then: 4-Methyl-2-oxopentanoate + CO2 <=> (2S)-2-Isopropyl-3-oxosuccinate (R01652). Non-enzymatic.

Reaction sequence 12
(1) Dimethylallyl diphosphate + Isopentenyl diphosphate <=> Geranyl diphosphate. Dimethylallyl diphosphate + Isopentenyl diphosphate <=> Diphosphate + Geranyl diphosphate (R01658, EC 2.5.1.1). Catalysed by geranylgeranyl diphosphate synthase, type I: A4R43_09310, A4R43_11565, A4R43_17060.
(2) Geranyl diphosphate + Isopentenyl diphosphate <=> trans,trans-Farnesyl diphosphate. Geranyl diphosphate + Isopentenyl diphosphate <=> Diphosphate + trans,trans-Farnesyl diphosphate (R02003, EC 2.5.1.10). Catalysed by geranylgeranyl diphosphate synthase, type I: A4R43_09310, A4R43_11565, A4R43_17060.
(3) trans,trans-Farnesyl diphosphate + Isopentenyl diphosphate <=> Geranylgeranyl diphosphate. trans,trans-Farnesyl diphosphate + Isopentenyl diphosphate <=> Diphosphate + Geranylgeranyl diphosphate (R02061, EC 2.5.1.29). Catalysed by geranylgeranyl diphosphate synthase, type I: A4R43_09310, A4R43_11565, A4R43_17060.

Reaction sequence 13
(1) L-Serine <=> O-Acetyl-L-serine. L-Serine + Acetyl-CoA <=> O-Acetyl-L-serine + CoA (R00586, EC 2.3.1.30). Catalysed by serine O-acetyltransferase: A4R43_37010.
(2) O-Acetyl-L-serine + Hydrogen sulfide <=> L-Cysteine. O-Acetyl-L-serine + Hydrogen sulfide <=> L-Cysteine + Acetate (R00897, EC 2.5.1.47). Catalysed by cysteine synthase: A4R43_37180.

Reaction sequence 14 (genes listed for only part of it)
(1) L-Glutamate <=> L-Glutamyl-tRNA(Glu). tRNA(Glu) + L-Glutamate + ATP <=> L-Glutamyl-tRNA(Glu) + Diphosphate + AMP (R05578, EC 6.1.1.17). Catalysed by glutamyl-tRNA synthetase: A4R43_19930.
(2) L-Glutamyl-tRNA(Glu) <=> (S)-4-Amino-5-oxopentanoate. Reaction R04109 (A4R43_32920), as in step 1 of reaction sequence 4.
(3) (S)-4-Amino-5-oxopentanoate <=> 5-Aminolevulinate. Reaction R02272 (A4R43_09335, A4R43_32955), as in step 2 of reaction sequence 4.
(4) 5-Aminolevulinate <=> Porphobilinogen. Reaction R00036 (A4R43_32935), as in step 3 of reaction sequence 4.
(5) Porphobilinogen <=> Hydroxymethylbilane. Reaction R00084 (A4R43_32925), as in step 4 of reaction sequence 4.
(6) Hydroxymethylbilane <=> Uroporphyrinogen III. Reaction R03165 (A4R43_35915, A4R43_35940, A4R43_32930), as in step 5 of reaction sequence 4.
(7) Uroporphyrinogen III <=> Coproporphyrinogen III. Uroporphyrinogen III <=> Coproporphyrinogen III + 4 CO2 (R03197, EC 4.1.1.37). Catalysed by uroporphyrinogen decarboxylase: A4R43_13830.
(8) Coproporphyrinogen III <=> Protoporphyrinogen IX. Reaction R03220 or R06895. No gene is listed for this step.
(9) Protoporphyrinogen IX <=> Protoporphyrin. Protoporphyrinogen IX + 3 Oxygen <=> Protoporphyrin + 3 Hydrogen peroxide (R03222, EC 1.3.3.4). Catalysed by protoporphyrinogen/coproporphyrinogen III oxidase: A4R43_13825, A4R43_40775.
(10) Protoporphyrin <=> Heme. Protoporphyrin + Fe2+ <=> Heme + 2 H+ (R00310, EC 4.98.1.1). Catalysed by protoporphyrin/coproporphyrin ferrochelatase: A4R43_11015.

Reaction sequence 15 (genes listed for only part of it)
(1) D-Ribulose 1,5-bisphosphate <=> 2-Phosphoglycolate + 3-Phospho-D-glycerate. Reaction R03140. No gene is listed for this step.
(2) 2-Phosphoglycolate <=> Glycolate. 2-Phosphoglycolate + H2O <=> Glycolate + Orthophosphate (R01334, EC 3.1.3.18). Catalysed by phosphoglycolate phosphatase: A4R43_03780, A4R43_25845.
(3) Glycolate + Oxygen <=> Glyoxylate + Hydrogen peroxide (R00475, EC 1.1.3.15). Catalysed by glycolate dehydrogenase FAD-linked subunit: A4R43_03730, A4R43_05960, A4R43_10015, A4R43_22820, A4R43_31575.
(4) Hydrogen peroxide <=> Oxygen. 2 Hydrogen peroxide <=> Oxygen + 2 H2O (R00009, EC 1.11.1.6). Catalysed by catalase: katE (A4R43_08010), A4R43_27305.
(5) From the product of step 3: Glyoxylate + L-Glutamate <=> 2-Oxoglutarate + Glycine. Glycine + 2-Oxoglutarate <=> Glyoxylate + L-Glutamate (R00372, EC 2.6.1.44, 2.6.1.-). Catalysed by alanine-glyoxylate transaminase / serine-glyoxylate transaminase / serine-pyruvate transaminase: A4R43_03455, A4R43_10515; 2-aminoadipate transaminase: A4R43_30470.
  Alternative to step 5: Glyoxylate => Glycine. L-Alanine + Glyoxylate <=> Pyruvate + Glycine (R00369, EC 2.6.1.44, 2.6.1.-). Catalysed by alanine-glyoxylate transaminase / serine-glyoxylate transaminase / serine-pyruvate transaminase: A4R43_03455, A4R43_10515; 2-aminoadipate transaminase: A4R43_30470.
(6) Glycine <=> L-Serine. 5,10-Methylenetetrahydrofolate + Glycine + H2O <=> Tetrahydrofolate + L-Serine (R00945, EC 2.1.2.1). Catalysed by glycine hydroxymethyltransferase: A4R43_09650, A4R43_19145, glyA (A4R43_26895).
(7) L-Serine + Glyoxylate <=> Hydroxypyruvate + Glycine (R00588, EC 2.6.1.45). Catalysed by alanine-glyoxylate transaminase / serine-glyoxylate transaminase / serine-pyruvate transaminase: A4R43_03455, A4R43_10515.
(8) Hydroxypyruvate <=> D-Glycerate. D-Glycerate + NAD+ <=> Hydroxypyruvate + NADH + H+ (R01388, EC 1.1.1.26). Catalysed by glyoxylate reductase: A4R43_19400.
(9) D-Glycerate <=> 3-Phospho-D-glycerate. Reaction R01514. No gene is listed for this step.
(10) From the product of step 7: Glycine <=> Ammonia. Glycine + Tetrahydrofolate + NAD+ <=> 5,10-Methylenetetrahydrofolate + Ammonia + CO2 + NADH + H+ (R01221, EC 1.4.1.27). Catalysed by glycine cleavage system P protein (glycine dehydrogenase): A4R43_19160; dihydrolipoyl dehydrogenase: A4R43_17820, A4R43_18940; glycine cleavage system T protein (aminomethyltransferase): A4R43_19155; glycine cleavage system H protein: A4R43_11260, A4R43_19150.

Reaction sequence 16 (genes listed for only part of it)
(1) L-Aspartate <=> 4-Phospho-L-aspartate. Reaction R00480 (A4R43_27335), as in step 1 of reaction sequence 7.
(2) 4-Phospho-L-aspartate <=> L-Aspartate 4-semialdehyde. Reaction R02291 (A4R43_27330), as in step 2 of reaction sequence 7.
(3) L-Aspartate 4-semialdehyde <=> (2S,4S)-4-Hydroxy-2,3,4,5-tetrahydrodipicolinate. L-Aspartate 4-semialdehyde + Pyruvate <=> (2S,4S)-4-Hydroxy-2,3,4,5-tetrahydrodipicolinate + H2O (R10147, EC 4.3.3.7). Catalysed by 4-hydroxy-tetrahydrodipicolinate synthase: A4R43_06765, A4R43_10160, A4R43_13540, A4R43_41240.
(4) (2S,4S)-4-Hydroxy-2,3,4,5-tetrahydrodipicolinate <=> 2,3,4,5-Tetrahydrodipicolinate. 2,3,4,5-Tetrahydrodipicolinate + NAD+ + H2O <=> (2S,4S)-4-Hydroxy-2,3,4,5-tetrahydrodipicolinate + NADH + H+ (R04198, EC 1.17.1.8). Catalysed by 4-hydroxy-tetrahydrodipicolinate reductase: A4R43_41165. Alternatively: 2,3,4,5-Tetrahydrodipicolinate + NADP+ + H2O <=> (2S,4S)-4-Hydroxy-2,3,4,5-tetrahydrodipicolinate + NADPH + H+ (R04199, EC 1.17.1.8). Catalysed by 4-hydroxy-tetrahydrodipicolinate reductase: A4R43_41165.
(5) 2,3,4,5-Tetrahydrodipicolinate <=> LL-2,6-Diaminoheptanedioate. Reaction R07613. No gene is listed for this step.
(6) LL-2,6-Diaminoheptanedioate <=> meso-2,6-Diaminoheptanedioate (R02735, EC 5.1.1.7). Catalysed by diaminopimelate epimerase: A4R43_16845.
(7) meso-2,6-Diaminoheptanedioate <=> L-Lysine. meso-2,6-Diaminoheptanedioate <=> L-Lysine + CO2 (R00451, EC 4.1.1.20). Catalysed by diaminopimelate decarboxylase: A4R43_22460, A4R43_32210.

Reaction sequence 17 (genes listed for only part of it)
(1) Chorismate <=> Isochorismate (R01717, EC 5.4.4.2). Catalysed by isochorismate synthase: A4R43_09930, A4R43_25450.
(2) Isochorismate <=> 2-Succinyl-5-enolpyruvyl-6-hydroxy-3-cyclohexene-1-carboxylate. Isochorismate + 2-Oxoglutarate <=> 2-Succinyl-5-enolpyruvyl-6-hydroxy-3-cyclohexene-1-carboxylate + CO2 (R08165, EC 2.2.1.9). Catalysed by 2-succinyl-5-enolpyruvyl-6-hydroxy-3-cyclohexene-1-carboxylate synthase: A4R43_33035.
(3) 2-Succinyl-5-enolpyruvyl-6-hydroxy-3-cyclohexene-1-carboxylate <=> (1R,6R)-6-Hydroxy-2-succinylcyclohexa-2,4-diene-1-carboxylate. Reaction R08166. No gene is listed for this step.
(4) (1R,6R)-6-Hydroxy-2-succinylcyclohexa-2,4-diene-1-carboxylate <=> 2-Succinylbenzoate. 2-Succinylbenzoate + H2O <=> (1R,6R)-6-Hydroxy-2-succinylcyclohexa-2,4-diene-1-carboxylate (R04031, EC 4.2.1.113). Catalysed by o-succinylbenzoate synthase: A4R43_26050.
(5) 2-Succinylbenzoate <=> 2-Succinylbenzoyl-CoA. ATP + 2-Succinylbenzoate + CoA <=> AMP + Diphosphate + 2-Succinylbenzoyl-CoA (R04030, EC 6.2.1.26). Catalysed by o-succinylbenzoate---CoA ligase: A4R43_33025.
(6) 2-Succinylbenzoyl-CoA <=> 1,4-Dihydroxy-2-naphthoyl-CoA. 2-Succinylbenzoyl-CoA <=> 1,4-Dihydroxy-2-naphthoyl-CoA + H2O (R07263, EC 4.1.3.36). Catalysed by naphthoate synthase: A4R43_33030.
(7) 1,4-Dihydroxy-2-naphthoyl-CoA <=> 1,4-Dihydroxy-2-naphthoate. Reaction R07262. No gene is listed for this step.
(8) 1,4-Dihydroxy-2-naphthoate + all-trans-Polyprenyl diphosphate <=> Demethylmenaquinol. all-trans-Polyprenyl diphosphate + 1,4-Dihydroxy-2-naphthoate <=> Demethylmenaquinol + Diphosphate + CO2 (R10757, EC 2.5.1.74). Catalysed by 1,4-dihydroxy-2-naphthoate polyprenyltransferase: A4R43_33015.
(9) Demethylmenaquinol <=> Menaquinol. Demethylmenaquinol + S-Adenosyl-L-methionine <=> Menaquinol + S-Adenosyl-L-homocysteine (R09736, EC 2.1.1.163). Catalysed by demethylmenaquinone methyltransferase / 2-methoxy-6-polyprenyl-1,4-benzoquinol methylase: A4R43_33070.

Reaction sequence 18 (genes listed for only part of it)
(1) Phosphoenolpyruvate + D-Erythrose 4-phosphate <=> 2-Dehydro-3-deoxy-D-arabino-heptonate 7-phosphate. Phosphoenolpyruvate + D-Erythrose 4-phosphate + H2O <=> 2-Dehydro-3-deoxy-D-arabino-heptonate 7-phosphate + Orthophosphate (R01826, EC 2.5.1.54). Catalysed by 3-deoxy-7-phosphoheptulonate synthase: A4R43_09875, A4R43_16325, A4R43_17120, A4R43_38495.
(2) 2-Dehydro-3-deoxy-D-arabino-heptonate 7-phosphate <=> 3-Dehydroquinate. 2-Dehydro-3-deoxy-D-arabino-heptonate 7-phosphate <=> 3-Dehydroquinate + Orthophosphate (R03083, EC 4.2.3.4). Catalysed by 3-dehydroquinate synthase: A4R43_04665.
(3) 3-Dehydroquinate <=> 3-Dehydroshikimate. 3-Dehydroquinate <=> 3-Dehydroshikimate + H2O (R03084, EC 4.2.1.10). Catalysed by 3-dehydroquinate dehydratase II: A4R43_04670.
(4) 3-Dehydroshikimate <=> Shikimate. Reaction R02413. No gene is listed for this step.
(5) Shikimate <=> Shikimate 3-phosphate. ATP + Shikimate <=> ADP + Shikimate 3-phosphate (R02412, EC 2.7.1.71). Catalysed by shikimate kinase: A4R43_04660.
(6) Shikimate 3-phosphate <=> 5-O-(1-Carboxyvinyl)-3-phosphoshikimate. Phosphoenolpyruvate + Shikimate 3-phosphate <=> Orthophosphate + 5-O-(1-Carboxyvinyl)-3-phosphoshikimate (R03460, EC 2.5.1.19). Catalysed by 3-phosphoshikimate 1-carboxyvinyltransferase: A4R43_14210.
(7) 5-O-(1-Carboxyvinyl)-3-phosphoshikimate <=> Chorismate. 5-O-(1-Carboxyvinyl)-3-phosphoshikimate <=> Chorismate + Orthophosphate (R01714, EC 4.2.3.5). Catalysed by chorismate synthase: A4R43_04655.

Reaction sequence 19
(1) Chorismate <=> Anthranilate. Chorismate + Ammonia <=> Anthranilate + Pyruvate + H2O (R00985, EC 4.1.3.27). Catalysed by anthranilate synthase component I: A4R43_17245. Alternatively: Chorismate + L-Glutamine <=> Anthranilate + Pyruvate + L-Glutamate (R00986, EC 4.1.3.27). Catalysed by anthranilate synthase component I: A4R43_17245.
(2) Anthranilate <=> N-(5-Phospho-D-ribosyl)anthranilate. N-(5-Phospho-D-ribosyl)anthranilate + Diphosphate <=> Anthranilate + 5-Phospho-alpha-D-ribose 1-diphosphate (R01073, EC 2.4.2.18). Catalysed by anthranilate phosphoribosyltransferase: A4R43_17710.
(3) N-(5-Phospho-D-ribosyl)anthranilate <=> 1-(2-Carboxyphenylamino)-1-deoxy-D-ribulose 5-phosphate (R03509, EC 5.3.1.24). Catalysed by phosphoribosyl isomerase A: A4R43_17300.
(4) 1-(2-Carboxyphenylamino)-1-deoxy-D-ribulose 5-phosphate <=> Indoleglycerol phosphate. 1-(2-Carboxyphenylamino)-1-deoxy-D-ribulose 5-phosphate <=> Indoleglycerol phosphate + CO2 + H2O (R03508, EC 4.1.1.48). Catalysed by indole-3-glycerol phosphate synthase: A4R43_17235.
(5) Indoleglycerol phosphate <=> L-Tryptophan. L-Serine + Indoleglycerol phosphate <=> L-Tryptophan + D-Glyceraldehyde 3-phosphate + H2O (R02722, EC 4.2.1.20). Catalysed by tryptophan synthase alpha chain: A4R43_17225; tryptophan synthase beta chain: A4R43_17230.

Reaction sequence 20 (genes listed for only part of it)
(1) GTP <=> 2,5-Diamino-6-(5-phospho-D-ribosylamino)pyrimidin-4(3H)-one. GTP + 4 H2O <=> Formate + 2,5-Diamino-6-(5-phospho-D-ribosylamino)pyrimidin-4(3H)-one + 2 Orthophosphate (R00425, EC 3.5.4.25). Catalysed by GTP cyclohydrolase II: A4R43_20750; 3,4-dihydroxy 2-butanone 4-phosphate synthase / GTP cyclohydrolase II: A4R43_20750, A4R43_04820, A4R43_29790.
(2) 2,5-Diamino-6-(5-phospho-D-ribosylamino)pyrimidin-4(3H)-one <=> 5-Amino-6-(5'-phosphoribosylamino)uracil. Reaction R03459. No gene is listed for this step.
(3) 5-Amino-6-(5'-phosphoribosylamino)uracil <=> 5-Amino-6-(5'-phospho-D-ribitylamino)uracil. Reaction R03458. No gene is listed for this step.
(4) 5-Amino-6-(5'-phospho-D-ribitylamino)uracil <=> 5-Amino-6-(1-D-ribitylamino)uracil. Reaction R07280. No gene is listed for this step.
(5) New starting compound: D-Ribulose 5-phosphate <=> L-3,4-Dihydroxybutan-2-one 4-phosphate. D-Ribulose 5-phosphate <=> L-3,4-Dihydroxybutan-2-one 4-phosphate + Formate (R07281, EC 4.1.99.12). Catalysed by 3,4-dihydroxy 2-butanone 4-phosphate synthase / GTP cyclohydrolase II: A4R43_20750, A4R43_04820, A4R43_29790.
(6) 5-Amino-6-(1-D-ribitylamino)uracil + L-3,4-Dihydroxybutan-2-one 4-phosphate <=> 6,7-Dimethyl-8-(D-ribityl)lumazine. 5-Amino-6-(1-D-ribitylamino)uracil + L-3,4-Dihydroxybutan-2-one 4-phosphate <=> 6,7-Dimethyl-8-(D-ribityl)lumazine + 2 H2O + Orthophosphate (R04457, EC 2.5.1.78). Catalysed by 6,7-dimethyl-8-ribityllumazine synthase: A4R43_04825.
(7) 6,7-Dimethyl-8-(D-ribityl)lumazine <=> Riboflavin. 2 6,7-Dimethyl-8-(D-ribityl)lumazine <=> Riboflavin + 5-Amino-6-(1-D-ribitylamino)uracil (R00066, EC 2.5.1.9). Catalysed by riboflavin synthase: A4R43_04815.
(8) Riboflavin <=> FMN. ATP + Riboflavin <=> ADP + FMN (R00549, EC 2.7.1.26). Catalysed by riboflavin kinase / FMN adenylyltransferase: A4R43_41135.
(9) FMN <=> FAD. ATP + FMN <=> Diphosphate + FAD (R00161, EC 2.7.7.2). Catalysed by riboflavin kinase / FMN adenylyltransferase: A4R43_41135.

Reaction sequence 21
(1) L-Tyrosine <=> (S)-beta-Tyrosine (R11366, EC 5.4.3.6). Catalysed by MIO-dependent L-tyrosine 2,3-aminomutase: A4R43_37260.

This pathway is Biosynthesis of secondary metabolites - Amycolatopsis albispora.
KEGG pathway aab01110
Class: Pathway map
